A KEGG organism pathway
Organism: Helicobacter cetorum MIT 99-5656 (Prokaryotes > Bacteria > Campylobacterota > Helicobacter)
The steps and any description are KEGG's general ones. This genome's genes are matched to them by orthology.

[Interactions and regulation (reference wiring, genes placed by orthology)]
* HCD_03590 [ureI] is linked to the complex of ureB + HCD_02705 [ureAB]/HCD_03580 [ureAB] via Urea.
* Ammonia is linked to the complex of ureB + HCD_02705 [ureAB]/HCD_03580 [ureAB] (relation type not given).
* HCD_01865 [vacA] group (HCD_01865 [vacA], HCD_01870 [vacA], HCD_01875 [vacA], HCD_01900 [vacA]) is linked to Cl- (relation type not given).

[Genes]
* ureB (HCD_02710): urease subunit beta [K01428; EC 3.5.1.5]
* ureB (HCD_03585): urease subunit beta [K01428; EC 3.5.1.5]
* HCD_03590: urea transporter [K03191]
* HCD_00700: virB11 protein [K03196; EC 7.4.2.8]
* HCD_07640: type IV secretion system protein VirB11 [K03196; EC 7.4.2.8]
* HCD_03085: protease [K08303; EC 3.4.-.-]
* HCD_01865: vacuolating cytotoxin [K11028]
* HCD_01870: vacuolating cytotoxin [K11028]
* HCD_01875: vacuolating cytotoxin [K11028]
* HCD_01900: vacuolating cytotoxin [K11028]
* HCD_02705: urease subunit alpha [K14048; EC 3.5.1.5]
* HCD_03580: urease subunit alpha [K14048; EC 3.5.1.5]
* HCD_02005: outer membrane protein HopC/AlpA [K15843]
* HCD_05485: outer membrane protein HopZ [K15845]

The pathway described above: Epithelial cell signaling in Helicobacter pylori infection - Helicobacter cetorum MIT 99-5656
KEGG pathway hcm05120
Class: Human Diseases > Infectious disease: bacterial
